Reactions with no subsystem in Prevotella sp. P5-50
Subsystem of 2024217.0 (lanl/friendlyNets), a genome-scale metabolic model of Prevotella sp. P5-50. It holds 184 reactions and 167 genes.

1. palmitoyl-lipoteichoic acid synthesis (n=24), linked, glucose substituted, EC 2.4.1.52
   24 UDP-glucose + Palmitoyllipoteichoic acid (n=24), linked, unsubstituted <=> 24 UDP + Palmitoyllipoteichoic acid (n=24), linked, glucose substituted  (cytosol)
   Genes: WP_094435733.1

2. FACOAL160(ISO), EC 6.2.1.3
   fa6 + ATP + CoA => AMP + fa6coa + PPi  (cytosol)
   Genes: WP_094389919.1 or WP_094391756.1 or WP_094436192.1

3. isohexadecanoyl-1-acylglycerol-3-phosphate O-acyltransferase, EC 2.3.1.51
   1-isohexadecanoyl-sn-glycerol 3-phosphate + fa6coa => CoA + H+ + 1,2-diisohexadecanoyl-sn-glycerol 3-phosphate  (cytosol)
   Genes: WP_094435098.1

4. isohexadecanoyl-phosphatidate cytidylyltransferase, EC 2.7.7.41
   1,2-diisohexadecanoyl-sn-glycerol 3-phosphate + CTP => PPi + H+ + CDP-1,2-diisohexadecanoylglycerol  (cytosol)
   Genes: WP_094434194.1

5. isohexadecanoyl-CDPdiacylglycerol-serine O-phosphatidyltransferase, EC 2.7.8.8
   CDP-1,2-diisohexadecanoylglycerol + L-Serine => Diisohexadecanoylphosphatidylserine + CMP + 2 H+  (cytosol)
   Genes: WP_094391266.1

6. isohexadecanoyl-phosphatidylserine decarboxylase, EC 4.1.1.65
   2 H+ + Diisohexadecanoylphosphatidylserine => Diisohexadecanoylphosphatidylethanolamine + CO2  (cytosol)
   Genes: WP_094391265.1

7. [Acyl-carrier-protein] acetyltransferase
   Myristoyl-ACP + CoA <=> Myristoyl-CoA + ACP  (cytosol)
   Genes: WP_094391676.1

8. myristoyl-1-acylglycerol-3-phosphate O-acyltransferase, EC 2.3.1.51
   H+ + Myristoyl-CoA + 1-tetradecanoyl-sn-glycerol 3-phosphate => CoA + 1,2-ditetradecanoyl-sn-glycerol 3-phosphate  (cytosol)
   Genes: WP_094435098.1

9. CDP-diacylglycerol synthetase (n-C14:0), EC 2.7.7.41
   CTP + 1,2-ditetradecanoyl-sn-glycerol 3-phosphate => PPi + H+ + CDP-1,2-ditetradecanoylglycerol  (cytosol)
   Genes: WP_094434194.1

10. Phosphatidylserine syntase (n-C14:0), EC 2.7.8.8
   CDP-1,2-ditetradecanoylglycerol + L-Serine => phosphatidylserine ditetradecanoyl + CMP + 2 H+  (cytosol)
   Genes: WP_094391266.1

11. Phosphatidylserine decarboxylase (n-C14:0), EC 4.1.1.65
   2 H+ + phosphatidylserine ditetradecanoyl => phosphatidylethanolamine ditetradecanoyl + CO2  (cytosol)
   Genes: WP_094391265.1

12. stearyl-ACP:[acyl-carrier-protein] transferase, EC 2.3.1.3
   Octodecanoyl-ACP + CoA + H+ <=> strcoa + ACP  (cytosol)
   Genes: WP_094391676.1 or WP_094389403.1

13. stearoyl-1-acylglycerol-3-phosphate O-acyltransferase, EC 2.3.1.51
   1-octadecanoyl-sn-glycerol 3-phosphate + H+ + strcoa => 1,2-dioctadecanoyl-sn-glycerol 3-phosphate + CoA  (cytosol)
   Genes: WP_094435098.1

14. CDP-diacylglycerol synthetase (n-C18:0), EC 2.7.7.41
   CTP + 1,2-dioctadecanoyl-sn-glycerol 3-phosphate => CDP-1,2-dioctadecanoylglycerol + PPi + H+  (cytosol)
   Genes: WP_094434194.1

15. Phosphatidylserine syntase (n-C18:0), EC 2.7.8.8
   L-Serine + CDP-1,2-dioctadecanoylglycerol => CMP + 2 H+ + phosphatidylserine dioctadecanoyl  (cytosol)
   Genes: WP_094391266.1

16. Phosphatidylserine decarboxylase (n-C18:0), EC 4.1.1.65
   phosphatidylserine dioctadecanoyl + 2 H+ => phosphatidylethanolamine dioctadecanoyl + CO2  (cytosol)
   Genes: WP_094391265.1

17. biomass
   0.00280616 Heme + 0.00280616 Siroheme + 0.0311453 Phosphatidylglycerol dioctadecanoyl + 0.00280616 Mn2+ + 0.00280616 Zn2+ + 0.00280616 Pyridoxal phosphate + 0.0250106 core oligosaccharide lipid A + 0.0311453 Stearoylcardiolipin (B. subtilis) + 0.00280616 Calomide + 0.00280616 Tetrahydrofolate + 0.00280616 Ubiquinone-8 + 0.00280616 Fe2+ + 0.0250106 Peptidoglycan polymer (n subunits) + 0.00280616 Menaquinone 8 + 0.00280616 Riboflavin + 0.00280616 NAD + 40.1102 ATP + 0.219088 L-Glutamate + 0.0908319 UTP + 0.00280616 FMN + 0.00280616 Spermidine + 0.00280616 CoA + 0.0311453 phosphatidylethanolamine dioctadecanoyl + 0.00280616 Sulfate + 0.427934 L-Alanine + DNA replication + 0.211073 L-Threonine + 0.00280616 10-Formyltetrahydrofolate + 0.00280616 BIOT + 0.00280616 ACP + 0.246697 L-Arginine + 0.00280616 S-Adenosyl-L-methionine + 0.0157642 TTP + Protein biosynthesis + 0.135407 GTP + 0.375389 L-Leucine + 0.00280616 GSH + 0.00280616 Co2+ + 0.00280616 Cu2+ + 0.200831 L-Aspartate + 0.184355 L-Proline + 0.0841036 CTP + 0.00280616 2-Demethylmenaquinone 8 + 0.241799 L-Isoleucine + 0.219088 L-Glutamine + 0.00280616 NADP + 0.00280616 5-Methyltetrahydrofolate + 0.00280616 Ca2+ + 0.50987 Glycine + 0.154519 L-Phenylalanine + RNA transcription + 0.00280616 Putrescine + 0.0162769 dCTP + 0.200831 L-Asparagine + 0.127801 L-Methionine + 0.00280616 UDP-N-acetylglucosamine + 0.0157642 dATP + 0.00280616 Cl- + 0.352233 L-Valine + 0.0250106 Bactoprenyl diphosphate + 0.120677 L-Tyrosine + 0.0472019 L-Tryptophan + 0.0162769 dGTP + 0.00280616 fe3 + 0.0761465 L-Cysteine + 0.00280616 TPP + 0.0792636 L-Histidine + 35.5403 H2O + 0.00280616 FAD + 0.179456 L-Serine + 0.00280616 K+ + 0.285438 L-Lysine + 0.00280616 Mg => 0.00280616 apo-ACP + Biomass + 40 ADP + 40 H+ + 0.4846 PPi + 39.9972 Phosphate + 0.00280616 Dimethylbenzimidazole + 0.0250106 Peptidoglycan polymer (n-1 subunits) + 0.00280616 Cobinamide  (cytosol)

18. Peptidoglycan subunit synthesis
   Peptidoglycan polymer (n-1 subunits) + Undecaprenyl-diphospho-N-acetylmuramoyl--N-acetylglucosamine-L-ala-D-glu-meso-2-6-diaminopimeloyl-D-ala-D-ala <=> Bactoprenyl diphosphate + Peptidoglycan polymer (n subunits)  (cytosol)
   Genes: WP_094436293.1

19. Phosphatidylglycerol synthase (n-C18:0), EC 2.7.8.5
   Glycerol-3-phosphate + CDP-1,2-dioctadecanoylglycerol => CMP + Phosphatidylglycerophosphate dioctadecanoyl  (cytosol)

20. phosphatidylglycerol phosphate phosphatase (n-C18:0), EC 3.1.3.27
   Phosphatidylglycerophosphate dioctadecanoyl + H2O => Phosphate + H+ + Phosphatidylglycerol dioctadecanoyl  (cytosol)

21. stearoyl-cardiolipin synthase
   2 Phosphatidylglycerol dioctadecanoyl => Glycerol + Stearoylcardiolipin (B. subtilis)  (cytosol)

22. acyl-[acyl-carrier-protein] synthetase  (n-C16:1), EC 6.2.1.20
   hexadecenoate + ATP + ACP => Hexadecenoyl-ACP + PPi + AMP + 2 H+  (cytosol)
   Genes: WP_094390976.1

23. 1-hexadec-7-enoyl-sn-glycerol 3-phosphate O-acyltransferase (n-C16:1), EC 2.3.1.51
   1-hexadec-9-enoyl-sn-glycerol 3-phosphate + H+ + Hexadecenoyl-ACP => ACP + 1,2-dihexadec-9-enoyl-sn-glycerol 3-phosphate  (cytosol)
   Genes: WP_094435098.1

24. laurate-[acyl-carrier-protein] ligase, EC 6.2.1.20
   ATP + ddca + ACP => PPi + AMP + H+ + Dodecanoyl-ACP  (cytosol)
   Genes: WP_094390976.1

25. 1-tetradecanoyl-sn-glycerol 3-phosphate O-acyltransferase (n-C12:0), EC 2.3.1.51
   Dodecanoyl-ACP + 1-dodecanoyl-sn-glycerol 3-phosphate + H+ => 1,2-didodecanoyl-sn-glycerol 3-phosphate + ACP  (cytosol)
   Genes: WP_094435098.1

26. acyl-[acyl-carrier-protein] synthetase  (n-C14:1), EC 6.2.1.20
   tetradecenoate + ATP + ACP => PPi + AMP + 2 H+ + Tetradecenoyl-ACP  (cytosol)
   Genes: WP_094390976.1

27. 1-tetradec-7-enoyl-sn-glycerol 3-phosphate O-acyltransferase (n-C14:1), EC 2.3.1.51
   Tetradecenoyl-ACP + 1-tetradec-7-enoyl-sn-glycerol 3-phosphate + H+ => ACP + 1,2-ditetradec-7-enoyl-sn-glycerol 3-phosphate  (cytosol)
   Genes: WP_094435098.1

28. CDP-diacylglycerol synthetase (n-C14:1), EC 2.7.7.41
   1,2-ditetradec-7-enoyl-sn-glycerol 3-phosphate + CTP => CDP-1,2-ditetradec-7-enoylglycerol + PPi + H+  (cytosol)
   Genes: WP_094434194.1

29. Phosphatidylserine syntase (n-C14:1), EC 2.7.8.8
   L-Serine + CDP-1,2-ditetradec-7-enoylglycerol => CMP + 2 H+ + phosphatidylserine ditetradec-7-enoyl  (cytosol)
   Genes: WP_094391266.1

30. Phosphatidylserine decarboxylase (n-C14:1), EC 4.1.1.65
   phosphatidylserine ditetradec-7-enoyl + 2 H+ => phosphatidylethanolamine ditetradec-7-enoyl + CO2  (cytosol)
   Genes: WP_094391265.1

31. glycerol-3-phosphate acyltransferase (C14:1), EC 2.3.1.15
   2 H+ + Glycerol-3-phosphate + Tetradecenoyl-ACP => ACP + 1-tetradec-7-enoyl-sn-glycerol 3-phosphate  (cytosol)
   Genes: WP_094390976.1

32. CDP-diacylglycerol synthetase (n-C12:0), EC 2.7.7.41
   CTP + 1,2-didodecanoyl-sn-glycerol 3-phosphate => CDP-1,2-didodecanoylglycerol + PPi + H+  (cytosol)
   Genes: WP_094434194.1

33. Phosphatidylserine syntase (n-C12:0), EC 2.7.8.8
   L-Serine + CDP-1,2-didodecanoylglycerol => CMP + 2 H+ + phosphatidylserine didodecanoyl  (cytosol)
   Genes: WP_094391266.1

34. Phosphatidylserine decarboxylase (n-C12:0), EC 4.1.1.65
   phosphatidylserine didodecanoyl + 2 H+ => phosphatidylethanolamine didodecanoyl + CO2  (cytosol)
   Genes: WP_094391265.1

35. glycerol-3-phosphate acyltransferase (C12:0), EC 2.3.1.15
   Glycerol-3-phosphate + Dodecanoyl-ACP => ACP + 1-dodecanoyl-sn-glycerol 3-phosphate  (cytosol)
   Genes: WP_094390976.1

36. CDP-diacylglycerol synthetase (n-C16:1), EC 2.7.7.41
   1,2-dihexadec-9-enoyl-sn-glycerol 3-phosphate + CTP => PPi + H+ + CDP-1,2-dihexadec-9-enoylglycerol  (cytosol)
   Genes: WP_094434194.1

37. Phosphatidylserine syntase (n-C16:1), EC 2.7.8.8
   CDP-1,2-dihexadec-9-enoylglycerol + L-Serine => phosphatidylserine dihexadec-9-enoyl + CMP + 2 H+  (cytosol)
   Genes: WP_094391266.1

38. Phosphatidylserine decarboxylase (n-C16:1), EC 4.1.1.65
   2 H+ + phosphatidylserine dihexadec-9-enoyl => phosphatidylethanolamine dihexadec-9enoyl + CO2  (cytosol)
   Genes: WP_094391265.1

39. DNA replication
   => DNA replication  (cytosol)
   Genes: (WP_094434778.1 and WP_094436583.1 and (WP_027326084.1 or WP_094390026.1) and WP_094391264.1 and WP_094434659.1 and WP_094434490.1 and WP_094433924.1 and WP_094390034.1 and WP_094436120.1 and WP_094434484.1 and WP_094436429.1) or WP_094434242.1

40. aminopeptidase, EC 3.4.13.18
   gly-asp-L + H2O <=> Glycine + L-Aspartate  (cytosol)
   Genes: WP_094391807.1 or WP_094391165.1

41. Gly-Phe aminopeptidase, EC 3.4.11.2
   Gly-Phe + H2O <=> L-Phenylalanine + Glycine  (cytosol)
   Genes: WP_094391807.1 or WP_094391165.1

42. aminopeptidase, EC 3.4.13.18
   L-alanylglycine + H2O <=> L-Alanine + Glycine  (cytosol)
   Genes: WP_094391807.1 or WP_094391165.1

43. Gly-Try aminopeptidase, EC 3.4.11.2
   Gly-Tyr + H2O <=> L-Tyrosine + Glycine  (cytosol)
   Genes: WP_094391807.1 or WP_094391165.1

44. aminopeptidase, EC 3.4.13.18
   Gly-Gln + H2O <=> Glycine + L-Glutamine  (cytosol)
   Genes: WP_094391807.1 or WP_094391165.1

45. Gly-Cys aminopeptidase, EC 3.4.11.2
   Gly-Cys + H2O <=> Glycine + L-Cysteine  (cytosol)
   Genes: WP_094391807.1 or WP_094391165.1

46. methionyl aminopeptidase
   gly-glu-L + H2O <=> L-Glutamate + Glycine  (cytosol)
   Genes: WP_094391807.1 or WP_094391165.1

47. 10-Formyltetrahydrofolate:L-glutamate ligase (ADP-forming), EC 6.3.2.12, 6.3.2.17
   L-Glutamate + 10-Formyltetrahydrofolate + ATP => 10-Formyl-THF-L-glutamate + ADP + Phosphate + H+  (cytosol)
   Genes: WP_094435114.1 and WP_094435114.1

48. methionyl aminopeptidase
   ala-L-glu-L + H2O <=> L-Glutamate + L-Alanine  (cytosol)
   Genes: WP_094391807.1 or WP_094391165.1

49. methionyl aminopeptidase
   ala-L-Thr-L + H2O <=> L-Threonine + L-Alanine  (cytosol)
   Genes: WP_094391807.1 or WP_094391165.1

50. aminopeptidase, EC 3.4.13.18
   Ala-Gln + H2O <=> L-Alanine + L-Glutamine  (cytosol)
   Genes: WP_094391807.1 or WP_094391165.1

51. aminopeptidase, EC 3.4.13.18
   ala-L-asp-L + H2O <=> L-Alanine + L-Aspartate  (cytosol)
   Genes: WP_094391807.1 or WP_094391165.1

52. aminopeptidase, EC 3.4.13.18
   Ala-His + H2O <=> L-Alanine + L-Histidine  (cytosol)
   Genes: WP_094391807.1 or WP_094391165.1

53. methionyl aminopeptidase
   met-L-ala-L + H2O + H+ <=> L-Alanine + L-Methionine  (cytosol)
   Genes: WP_094391807.1 or WP_094391165.1

54. aminopeptidase, EC 3.4.13.18
   Gly-Met + H2O <=> Glycine + L-Methionine  (cytosol)
   Genes: WP_094391807.1 or WP_094391165.1

55. Gly-Leu aminopeptidase, EC 3.4.11.2
   Gly-Leu + H2O <=> Glycine + L-Leucine  (cytosol)
   Genes: WP_094391807.1 or WP_094391165.1

56. methionyl aminopeptidase
   gly-asn-L + H2O <=> Glycine + L-Asparagine  (cytosol)
   Genes: WP_094391807.1 or WP_094391165.1

57. O-Succinylbenzoyl-CoA 1,4-dihydroxy-2-naphthoate-lyase, EC 4.1.3.36
   Succinylbenzoyl-CoA => CoA + 1-4-Dihydroxy-2-naphthoate  (cytosol)
   Genes: WP_094390898.1

58. 1-tetradecanoyl-sn-glycerol 3-phosphate O-acyltransferase (n-C14:0), EC 2.3.1.51
   1-tetradecanoyl-sn-glycerol 3-phosphate + H+ + Myristoyl-ACP => 1,2-ditetradecanoyl-sn-glycerol 3-phosphate + ACP  (cytosol)
   Genes: WP_094435098.1 or WP_094436558.1

59. Lactose galactohydrolase, EC 3.2.1.108, 3.2.1.23
   LACT + H2O <=> Galactose + D-Glucose  (cytosol)
   Genes: WP_094435273.1 or WP_254046863.1 or WP_094434714.1 or WP_094435603.1 or WP_094434708.1 or WP_094435414.1 or WP_254046854.1 or WP_094434677.1 or WP_094389780.1 or WP_094436702.1 or WP_254046891.1 or WP_144269565.1 or WP_094436625.1

60. Maltodextrin glucosidase (maltopentaose)
   Maltopentaose + H2O <=> Maltotetraose + D-Glucose  (cytosol)
   Genes: WP_094435153.1

61. Maltodextrin glucosidase (maltohexaose)
   H2O + Maltohexaose <=> D-Glucose + Maltopentaose  (cytosol)
   Genes: WP_094435153.1

62. Amylomaltase (maltohexaose), EC 2.4.1.25
   Maltose + Maltohexaose <=> Maltoheptaose + D-Glucose  (cytosol)
   Genes: WP_094436086.1 or WP_094434406.1

63. Maltodextrin phosphorylase (maltopentaose)
   Phosphate + Maltopentaose <=> Glucose-1-phosphate + Maltotetraose  (cytosol)
   Genes: WP_094436100.1

64. 1,4-alpha-glucan-branching enzyme
   Glycogen + Phosphate <=> glycogen(n-1) + Glucose-1-phosphate  (cytosol)
   Genes: WP_094436100.1

65. Maltodextrin phosphorylase (maltohexaose)
   Phosphate + Maltohexaose <=> Glucose-1-phosphate + Maltopentaose  (cytosol)
   Genes: WP_094436100.1

66. 5-methyl-3-hydroxy-hexanoyl-ACP hydro-lyase, EC 4.2.1.0
   5-methyl-3-hydroxy-hexanoyl-ACP <=> 5-methyl-trans-hex-2-enoyl-ACP + H2O  (cytosol)
   Genes: WP_094391660.1

67. O3-acetyl-L-serine:thiosulfate 2-amino-2-carboxyethyltransferase (reducing, L-cysteine-forming), EC 2.5.1.47, 2.5.1.49
   H2S2O3 + O-Acetyl-L-serine + trdrd => Sulfite + Acetate + H+ + L-Cysteine + trdox  (cytosol)
   Genes: WP_094390445.1

68. Glycerophosphodiester phosphodiesterase (Glycerophosphoglycerol), EC 3.1.4.46
   Glycerophosphoglycerol + H2O => Glycerol-3-phosphate + Glycerol + H+  (cytosol)
   Genes: WP_094434621.1

69. Glycerophosphodiester phosphodiesterase (Glycerophosphoserine), EC 3.1.4.46
   Glycerophosphoserine + H2O <=> L-Serine + H+ + Glycerol-3-phosphate  (cytosol)
   Genes: WP_094434621.1

70. isotetradecanoyl-CDPdiacylglycerol-serine O-phosphatidyltransferase, EC 2.7.8.8
   CDP-1,2-diisotetradecanoylglycerol + L-Serine => Diisotetradecanoylphosphatidylserine + CMP + 2 H+  (cytosol)
   Genes: WP_094391266.1

71. isotetradecanoyl-phosphatidylserine decarboxylase, EC 4.1.1.65
   2 H+ + Diisotetradecanoylphosphatidylserine => Diisotetradecanoylphosphatidylethanolamine + CO2  (cytosol)
   Genes: WP_094391265.1

72. anteisopentadecanoyl-CDPdiacylglycerol-serine O-phosphatidyltransferase, EC 2.7.8.8
   CDP-1,2-dianteisopentadecanoylglycerol + L-Serine => Dianteisopentadecanoylphosphatidylserine + CMP + 2 H+  (cytosol)
   Genes: WP_094391266.1

73. anteisopentadecanoyl-phosphatidylserine decarboxylase, EC 4.1.1.65
   2 H+ + Dianteisopentadecanoylphosphatidylserine => Dianteisopentadecanoylphosphatidylethanolamine + CO2  (cytosol)
   Genes: WP_094391265.1

74. anteisoheptadecanoyl-CDPdiacylglycerol-serine O-phosphatidyltransferase, EC 2.7.8.8
   CDP-1,2-dianteisoheptadecanoylglycerol + L-Serine => Dianteisoheptadecanoylphosphatidylserine + CMP + 2 H+  (cytosol)
   Genes: WP_094391266.1

75. anteisoheptadecanoyl-phosphatidylserine decarboxylase, EC 4.1.1.65
   2 H+ + Dianteisoheptadecanoylphosphatidylserine => Dianteisoheptadecanoylphosphatidylethanolamine + CO2  (cytosol)
   Genes: WP_094391265.1

76. isopentadecanoyl-CDPdiacylglycerol-serine O-phosphatidyltransferase, EC 2.7.8.8
   CDP-1,2-diisopentadecanoylglycerol + L-Serine => CMP + 2 H+ + Diisopentadecanoylphosphatidylserine  (cytosol)
   Genes: WP_094391266.1

77. isopentadecanoyl-phosphatidylserine decarboxylase, EC 4.1.1.65
   Diisopentadecanoylphosphatidylserine + 2 H+ => Diisopentadecanoylphosphatidylethanolamine + CO2  (cytosol)
   Genes: WP_094391265.1

78. isoheptadecanoyl-CDPdiacylglycerol-serine O-phosphatidyltransferase, EC 2.7.8.8
   CDP-1,2-diisoheptadecanoylglycerol + L-Serine => Diisoheptadecanoylphosphatidylserine + CMP + 2 H+  (cytosol)
   Genes: WP_094391266.1

79. isoheptadecanoyl-phosphatidylserine decarboxylase, EC 4.1.1.65
   2 H+ + Diisoheptadecanoylphosphatidylserine => Diisoheptadecanoylphosphatidylethanolamine + CO2  (cytosol)
   Genes: WP_094391265.1

80. Phosphatidylserine syntase (n-C18:1), EC 2.7.8.8
   L-Serine + CDP-1,2-dioctadec-11-enoylglycerol => phosphatidylserine dioctadec-11-enoyl + CMP + 2 H+  (cytosol)
   Genes: WP_094391266.1

81. Phosphatidylserine decarboxylase (n-C18:1), EC 4.1.1.65
   2 H+ + phosphatidylserine dioctadec-11-enoyl => phosphatidylethanolamine dioctadec-11-enoyl + CO2  (cytosol)
   Genes: WP_094391265.1

82. Phosphatidylserine syntase (n-C16:0), EC 2.7.8.8
   L-Serine + CDP-1,2-dihexadecanoylglycerol => CMP + 2 H+ + phosphatidylserine dihexadecanoyl  (cytosol)
   Genes: WP_094391266.1

83. Phosphatidylserine decarboxylase (n-C16:0), EC 4.1.1.65
   phosphatidylserine dihexadecanoyl + 2 H+ => phosphatidylethanolamine dihexadecanoyl + CO2  (cytosol)
   Genes: WP_094391265.1

84. glycerol-3-phosphate acyltransferase (C16:0), EC 2.3.1.15
   2 H+ + Glycerol-3-phosphate + Palmitoyl-ACP => ACP + 1-hexadecanoyl-sn-glycerol 3-phosphate  (cytosol)
   Genes: WP_094390976.1

85. 1-hexadecanoyl-sn-glycerol 3-phosphate O-acyltransferase (n-C16:0), EC 2.3.1.51
   Palmitoyl-ACP + 1-hexadecanoyl-sn-glycerol 3-phosphate + H+ => 1,2-dihexadecanoyl-sn-glycerol 3-phosphate + ACP  (cytosol)
   Genes: WP_094435098.1

86. CDP-diacylglycerol synthetase (n-C16:0), EC 2.7.7.41
   CTP + 1,2-dihexadecanoyl-sn-glycerol 3-phosphate => CDP-1,2-dihexadecanoylglycerol + PPi + H+  (cytosol)
   Genes: WP_094434194.1

87. palmitoyl-1-acylglycerol-3-phosphate O-acyltransferase, EC 2.3.1.51
   Palmitoyl-CoA + 1-hexadecanoyl-sn-glycerol 3-phosphate => CoA + 1,2-dihexadecanoyl-sn-glycerol 3-phosphate  (cytosol)
   Genes: WP_094435098.1

88. NADH dehydrogenase (menaquinone-8 & 0 protons), EC 1.6.5.3
   Menaquinone 8 + NADH + H+ => Menaquinol 8 + NAD  (cytosol)
   Genes: WP_094390051.1

89. 7-methyl-3-hydroxy-octanoyl-ACP hydro-lyase, EC 4.2.1.0
   7-methyl-3-hydroxy-octanoyl-ACP <=> 7-methyl-trans-oct-2-enoyl-ACP + H2O  (cytosol)
   Genes: WP_094391660.1

90. Spermidine acetyltransferase (N8), EC 2.3.1.57
   Acetyl-CoA + Spermidine => N8-Acetylspermidine + CoA + H+  (cytosol)
   Genes: WP_094390760.1

91. ATP:L-selenomethione S-adenosyltransferase, EC 2.5.1.6
   Selenomethionine + H2O + ATP => Se-Adenosylselenomethionine + Phosphate + PPi + H+  (cytosol)
   Genes: WP_094434999.1

92. NAD kinase (dTTP), EC 2.7.1.23
   TTP + NAD => dTDP + NADP + H+  (cytosol)
   Genes: WP_094391206.1

93. methionyl aminopeptidase
   gly-pro-L + H2O => L-Proline + Glycine  (cytosol)
   Genes: WP_094391807.1 or WP_094391165.1

94. FACOAL150(anteiso), EC 6.2.1.3
   fa4 + ATP + CoA => fa4coa + PPi + AMP  (cytosol)
   Genes: WP_094389919.1 or WP_094391756.1 or WP_094436192.1

95. anteisopentadecanoyl-1-acylglycerol-3-phosphate O-acyltransferase, EC 2.3.1.51
   1-anteisopentadecanoyl-sn-glycerol 3-phosphate + fa4coa => CoA + H+ + 1,2-dianteisopentadecanoyl-sn-glycerol 3-phosphate  (cytosol)
   Genes: WP_094435098.1

96. anteisopentadecanoyl-phosphatidate cytidylyltransferase, EC 2.7.7.41
   1,2-dianteisopentadecanoyl-sn-glycerol 3-phosphate + CTP => PPi + H+ + CDP-1,2-dianteisopentadecanoylglycerol  (cytosol)
   Genes: WP_094434194.1

97. myo-Inositol-1-phosphate synthase
   Inositol 1-phosphate <=> D-glucose-6-phosphate  (cytosol)
   Genes: WP_094389764.1

98. D-glucose-6-phosphate aldose-ketose-isomerase, EC 5.3.1.9
   D-glucose-6-phosphate <=> D-fructose-6-phosphate  (cytosol)
   Genes: WP_094436698.1

99. D-mannose-6-phosphate aldose-ketose-isomerase, EC 5.3.1.8
   D-mannose-6-phosphate <=> D-fructose-6-phosphate  (cytosol)
   Genes: WP_094435434.1

100. 11-methyl-3-hydroxy-dodecanoyl-ACP hydro-lyase, EC 4.2.1.0
   11-methyl-3-hydroxy-dodecanoyl-ACP <=> 11-methyl-trans-dodec-2-enoyl-ACP + H2O  (cytosol)
   Genes: WP_094391660.1

101. guanylate kinase (GMP:dATP)
   H+ + dATP + GMP <=> GDP + dADP  (cytosol)
   Genes: WP_094389801.1

102. RNA transcription
   => RNA transcription  (cytosol)
   Genes: (WP_094391137.1 or WP_094434380.1) and WP_094390947.1 and WP_094434955.1 and (WP_094390217.1 or WP_094436595.1 or WP_094390571.1) and WP_094391171.1 and (WP_094391137.1 or WP_094434380.1) and WP_094391461.1

103. 3-hydroxyacyl-[acyl-carrier-protein] dehydratase (n-C12:1), EC 4.2.1.61
   (R)-3-hydroxy-cis-dodec-5-enoyl-[acyl-carrier protein] <=> trans-3-cis-5-dodecenoyl-[acyl-carrier protein] + H2O  (cytosol)
   Genes: WP_094391660.1

104. murein D,D-carboxypeptidase (murein5p4p) (periplasm), EC 3.4.16.4
   two linked disacharide pentapeptide and tetrapeptide murein units (uncrosslinked, middle of chain) + H2O <=> D-Alanine + two linked disacharide tetrapeptide murein units (uncrosslinked, middle of chain)  (cytosol)
   Genes: WP_094434292.1

105. D-alanine-poly(phosphoribitol) ligase, EC 6.1.1.13
   45 ATP + 45 D-Alanine + Prenol-45n teichoic acid => Prenol-45n teichoic acid-alanine substituted + 45 PPi + 45 AMP + 90 H+  (cytosol)
   Genes: WP_094435294.1

106. murein D,D-carboxypeptidase (murein5px4p) (periplasm), EC 3.4.16.4
   two disacharide linked murein units, pentapeptide crosslinked tetrapeptide (A2pm->D-ala) (middle of chain) + H2O <=> D-Alanine + two disacharide linked murein units, tetrapeptide corsslinked tetrapeptide (A2pm->D-ala) (middle of chain)  (cytosol)
   Genes: WP_094434292.1

107. murein D,D-endopeptidase (murein4px4p) (periplasm)
   two disacharide linked murein units, tetrapeptide corsslinked tetrapeptide (A2pm->D-ala) (middle of chain) + H2O <=> two linked disacharide tetrapeptide murein units (uncrosslinked, middle of chain)  (cytosol)
   Genes: WP_094434292.1

108. 14-methyl-3-hydroxy-hexa-decanoyl-ACP hydro-lyase, EC 4.2.1.0
   14-methyl-3-hydroxy-hexa-decanoyl-ACP <=> 14-methyl-trans-hexa-dec-2-enoyl-ACP + H2O  (cytosol)
   Genes: WP_094391660.1

109. aminopeptidase, EC 3.4.13.18
   Ala-Leu + H2O => L-Leucine + L-Alanine  (cytosol)
   Genes: WP_094391807.1 or WP_094391165.1

110. 15-methyl-3-hydroxy-hexa-decanoyl-ACP hydro-lyase, EC 4.2.1.0
   15-methyl-3-hydroxy-hexa-decanoyl-ACP <=> 15-methyl-trans-hexa-dec-2-enoyl-ACP + H2O  (cytosol)
   Genes: WP_094391660.1

111. myristoyl-lipoteichoic acid synthesis (n=24), linked, glucose substituted, EC 2.4.1.52
   Myristoyllipoteichoic acid (n=24), linked, unsubstituted + 24 UDP-glucose <=> Myristoyllipoteichoic acid (n=24), linked, glucose substituted + 24 UDP  (cytosol)
   Genes: WP_094435733.1

112. FACOAL170(anteiso), EC 6.2.1.3
   fa12 + ATP + CoA => fa12coa + PPi + AMP  (cytosol)
   Genes: WP_094389919.1 or WP_094391756.1 or WP_094436192.1

113. anteisoheptadecanoyl-1-acylglycerol-3-phosphate O-acyltransferase, EC 2.3.1.51
   1-anteisoheptadecanoyl-sn-glycerol 3-phosphate + fa12coa => 1,2-dianteisoheptadecanoyl-sn-glycerol 3-phosphate + CoA + H+  (cytosol)
   Genes: WP_094435098.1

114. anteisoheptadecanoyl-phosphatidate cytidylyltransferase, EC 2.7.7.41
   CTP + 1,2-dianteisoheptadecanoyl-sn-glycerol 3-phosphate => PPi + H+ + CDP-1,2-dianteisoheptadecanoylglycerol  (cytosol)
   Genes: WP_094434194.1

115. Protein biosynthesis
   => Protein biosynthesis  (cytosol)
   Genes: WP_094436736.1 or WP_094390883.1 or WP_094391132.1 or WP_094391135.1 or (WP_094434004.1 and WP_094391097.1 and WP_094435205.1 and WP_094390757.1 and WP_094390991.1 and WP_094434378.1 and WP_094391148.1 and WP_094390231.1 and WP_094391162.1 and WP_094434390.1 and WP_094389821.1 and WP_094391127.1 and WP_094391157.1 and WP_094390499.1 and WP_094390801.1 and WP_092067126.1 and WP_094435249.1 and WP_094390675.1 and WP_091960123.1 and WP_094389495.1 and WP_022159100.1 and WP_094391149.1 and WP_027448969.1 and WP_094389823.1 and WP_094391145.1 and WP_094435918.1 and WP_094390946.1 and WP_094435269.1 and WP_094391154.1 and WP_094391775.1 and WP_094390756.1 and WP_094390258.1 and WP_094391147.1 and WP_094391156.1 and WP_094436172.1 and WP_094391163.1 and WP_094434474.1 and WP_094391146.1 and WP_094434941.1 and WP_094391804.1 and WP_094434226.1 and WP_094391151.1 and WP_094390185.1 and WP_094434657.1 and WP_094391153.1 and WP_094389916.1 and WP_094391133.1 and WP_094391159.1 and WP_094391392.1 and WP_094391158.1 and WP_094390758.1 and WP_094391167.1 and WP_094434496.1 and WP_094435328.1 and WP_094391272.1 and WP_094391161.1 and WP_094391172.1 and WP_094391170.1 and WP_094434366.1 and WP_094390737.1 and WP_072289873.1 and WP_094391143.1 and WP_094435924.1 and WP_094391169.1 and WP_094391150.1 and WP_094433995.1 and WP_094391152.1 and WP_094390232.1 and WP_094391155.1)

116. dTDP-6-deoxy-L-mannose:NADP+ 4-oxidoreductase, EC 1.1.1.133
   GDP-L-rhamnose + NADP <=> GDP-4-oxo-L-rhamnose + NADPH + H+  (cytosol)
   Genes: WP_094436461.1

117. Poly(glycerol-phosphate) alpha-glucosyltransferase, EC 2.4.1.52
   Prenol-45n teichoic acid + 45 UDP-glucose <=> Prenol-45n teichoic acid-glucose substituted + 45 UDP  (cytosol)
   Genes: WP_094435733.1

118. fatty-acid--CoA ligase (hexadecenoate), peroxisomal
   ATP + CoA + hexadecenoate => Hexadecenoyl-CoA + PPi + AMP  (cytosol)
   Genes: WP_094389919.1 or WP_094391756.1 or WP_094436192.1

119. 1-Deoxy-D-xylulose kinase, EC 2.7.1.-
   1-Deoxy-D-xylulose + ATP => ADP + H+ + 1-deoxy-D-xylulose5-phosphate  (cytosol)
   Genes: WP_094435959.1

120. ATP:D-fructose 6-phosphotransferase, EC 2.7.1.1, 2.7.1.4
   D-Fructose + ATP => ADP + H+ + D-fructose-6-phosphate  (cytosol)
   Genes: WP_094435713.1 or WP_094391535.1

121. 1-octadec-7-enoyl-sn-glycerol 3-phosphate O-acyltransferase (n-C18:1), EC 2.3.1.51
   Octadecenoyl-ACP + 1-octadec-11-enoyl-sn-glycerol 3-phosphate + H+ => 1,2-dioctadec-11-enoyl-sn-glycerol 3-phosphate + ACP  (cytosol)
   Genes: WP_094435098.1 or WP_094436558.1

122. CDP-diacylglycerol synthetase (n-C18:1), EC 2.7.7.41
   CTP + 1,2-dioctadec-11-enoyl-sn-glycerol 3-phosphate => CDP-1,2-dioctadec-11-enoylglycerol + PPi + H+  (cytosol)
   Genes: WP_094434194.1

123. 3-hydroxyacyl-[acyl-carrier-protein] dehydratase (n-C18:0), EC 4.2.1.61
   R-3-Hydroxyoctadecanoyl-acyl-carrierprotein- <=> trans-octadec-2-enoyl-[acyl-carrier protein] + H2O  (cytosol)
   Genes: WP_094391660.1

124. teichuronic acid (n=45), unlinked, GalNAc-GlcA repeated
   45 UDP-N-acetyl-D-galactosamine + 45 UDPglucuronate <=> teichuronic acid (GlcA + GalNac, 45 repeating unit) + 45 UDP + 45 UMP  (cytosol)
   Genes: WP_094435955.1

125. 10-methyl-3-hydroxy-dodecanoyl-ACP hydro-lyase, EC 4.2.1.0
   10-methyl-3-hydroxy-dodecanoyl-ACP <=> 10-methyl-trans-dodec-2-enoyl-ACP + H2O  (cytosol)
   Genes: WP_094391660.1

126. 3-Oxooctodecanoyl-ACP:malonyl-[acyl-carrier-protein] C-acyltransferase (decarboxylating), EC 2.3.1.0
   hexadecanoyl-acp + Malonyl-acyl-carrierprotein- => CO2 + ACP + 3-Oxooctodecanoyl-ACP  (cytosol)
   Genes: WP_094390975.1

127. 3-Hydroxyoctodecanoyl-ACP:NADP+ oxidoreductase, EC 1.1.1.0
   3-Oxooctodecanoyl-ACP + NADPH + H+ <=> 3-Hydroxyoctodecanoyl-ACP + NADP  (cytosol)
   Genes: WP_094391644.1 or WP_254046279.1

128. trans-Octodec-2-enoyl-ACP hydro-lyase, EC 4.2.1.0
   3-Hydroxyoctodecanoyl-ACP <=> trans-Octodec-2-enoyl-ACP + H2O  (cytosol)
   Genes: WP_094391660.1

129. FACOAL140(ISO), EC 6.2.1.3
   fa1 + ATP + CoA => PPi + AMP + fa1coa  (cytosol)
   Genes: WP_094389919.1 or WP_094391756.1 or WP_094436192.1

130. isotetradecanoyl-1-acylglycerol-3-phosphate O-acyltransferase, EC 2.3.1.51
   fa1coa + 1-isotetradecanoyl-sn-glycerol 3-phosphate => CoA + H+ + 1,2-diisotetradecanoyl-sn-glycerol 3-phosphate  (cytosol)
   Genes: WP_094435098.1

131. isotetradecanoyl-phosphatidate cytidylyltransferase, EC 2.7.7.41
   1,2-diisotetradecanoyl-sn-glycerol 3-phosphate + CTP => PPi + H+ + CDP-1,2-diisotetradecanoylglycerol  (cytosol)
   Genes: WP_094434194.1

132. isotetradecanoyl-lipoteichoic acid synthesis (n=24), linked, glucose substituted, EC 2.4.1.52
   Isotetradecanoyllipoteichoic acid (n=24), linked, unsubstituted + 24 UDP-glucose <=> Isotetradecanoyllipoteichoic acid (n=24), linked, glucose substituted + 24 UDP  (cytosol)
   Genes: WP_094435733.1

133. 1-octadecanoyl-sn-glycerol 3-phosphate O-acyltransferase (n-C18:0), EC 2.3.1.51
   Octadecanoyl-ACP + 2 H+ + 1-octadecanoyl-sn-glycerol 3-phosphate => ACP + 1,2-dioctadecanoyl-sn-glycerol 3-phosphate  (cytosol)
   Genes: WP_094435098.1

134. Glycerone phosphate phosphohydrolase (alkaline optimum), EC 3.1.3.1, 3.1.3.2
   H2O + Glycerone-phosphate => Glycerone + Phosphate  (cytosol)
   Genes: WP_094436756.1 or WP_094435774.1

135. FACOAL170(ISO), EC 6.2.1.3
   fa11 + ATP + CoA => PPi + AMP + fa11coa  (cytosol)
   Genes: WP_094389919.1 or WP_094391756.1 or WP_094436192.1

136. isoheptadecanoyl-1-acylglycerol-3-phosphate O-acyltransferase, EC 2.3.1.51
   fa11coa + 1-isoheptadecanoyl-sn-glycerol 3-phosphate => 1,2-diisoheptadecanoyl-sn-glycerol 3-phosphate + CoA + H+  (cytosol)
   Genes: WP_094435098.1

137. isoheptadecanoyl-phosphatidate cytidylyltransferase, EC 2.7.7.41
   CTP + 1,2-diisoheptadecanoyl-sn-glycerol 3-phosphate => PPi + H+ + CDP-1,2-diisoheptadecanoylglycerol  (cytosol)
   Genes: WP_094434194.1

138. 4-methyl-3-hydroxy-hexanoyl-ACP hydro-lyase, EC 4.2.1.0
   4-methyl-3-hydroxy-hexanoyl-ACP <=> 4-methyl-trans-hex-2-enoyl-ACP + H2O  (cytosol)
   Genes: WP_094391660.1

139. isohexadecanoyl-lipoteichoic acid synthesis (n=24), linked, glucose substituted, EC 2.4.1.52
   Isohexadecanoyllipoteichoic acid (n=24), linked, unsubstituted + 24 UDP-glucose <=> Isohexadecanoyllipoteichoic acid (n=24), linked, glucose substituted + 24 UDP  (cytosol)
   Genes: WP_094435733.1

140. FACOAL150(ISO), EC 6.2.1.3
   fa3 + ATP + CoA => PPi + AMP + fa3coa  (cytosol)
   Genes: WP_094389919.1 or WP_094391756.1 or WP_094436192.1

141. isopentadecanoyl-1-acylglycerol-3-phosphate O-acyltransferase, EC 2.3.1.51
   fa3coa + 1-isopentadecanoyl-sn-glycerol 3-phosphate => 1,2-diisopentadecanoyl-sn-glycerol 3-phosphate + CoA + H+  (cytosol)
   Genes: WP_094435098.1

142. isopentadecanoyl-phosphatidate cytidylyltransferase, EC 2.7.7.41
   CTP + 1,2-diisopentadecanoyl-sn-glycerol 3-phosphate => PPi + H+ + CDP-1,2-diisopentadecanoylglycerol  (cytosol)
   Genes: WP_094434194.1

143. Dihydrolipoamide:NAD+ oxidoreductase, EC 1.8.1.4
   Dihydrolipoamide + NAD <=> Lipoamide + NADH + H+  (cytosol)
   Genes: WP_094434287.1

144. murein D,D-endopeptidase (murein4px4px4p) (periplasm)
   three disacharide linked murein units (tetrapeptide crosslinked tetrapeptide (A2pm->D-ala) & tetrapeptide corsslinked tetrapeptide (A2pm->D-ala)) (middle of chain) + H2O <=> three disacharide linked murein units (tetrapeptide crosslinked tetrapeptide (A2pm->D-ala), one uncrosslinked tetrapaptide) (middle of chain)  (cytosol)
   Genes: WP_094434292.1

145. 3-hydroxyacyl-[acyl-carrier-protein] dehydratase (n-C14:1), EC 4.2.1.61
   (R)-3-hydroxy-cis-myristol-7-eoyl-[acyl-carrier protein] <=> trans-3-cis-7-myristoleoyl-[acyl-carrier protein] + H2O  (cytosol)
   Genes: WP_094391660.1

146. hydrogen peroxide reductase (thioredoxin), EC 1.11.1.-
   H2O2 + trdrd => 2 H2O + trdox  (cytosol)
   Genes: WP_094390070.1

147. stearoyl-lipoteichoic acid synthesis (n=24), linked, glucose substituted, EC 2.4.1.52
   Stearoyllipoteichoic acid (n=24), linked, unsubstituted + 24 UDP-glucose <=> Stearoyllipoteichoic acid (n=24), linked, glucose substituted + 24 UDP  (cytosol)
   Genes: WP_094435733.1

148. protein-dithiol:NADP+ oxidoreductase, EC 1.8.1.8
   Protein dithiol + NADP <=> Protein disulfide + NADPH + H+  (cytosol)
   Genes: WP_094435687.1

149. Cystathionine L-homocysteine-lyase (deaminating), EC 4.4.1.8
   Cystathionine + H2O => NH3 + Pyruvate + Homocysteine  (cytosol)
   Genes: WP_094434734.1

150. UTP:pyruvate 2-O-phosphotransferase, EC 2.7.1.40
   UTP + Pyruvate => UDP + Phosphoenolpyruvate + H+  (cytosol)
   Genes: WP_094391593.1

151. pyruvate ferredoxin oxidoreductase, EC 1.2.7.1
   Reducedferredoxin + CO2 + Acetyl-CoA + H+ <=> Oxidizedferredoxin + CoA + Pyruvate  (cytosol)
   Genes: WP_094435844.1

152. CTP:pyruvate 2-O-phosphotransferase, EC 2.7.1.40
   Pyruvate + CTP => Phosphoenolpyruvate + H+ + CDP  (cytosol)
   Genes: WP_094391593.1

153. 2-Acetolactate pyruvate-lyase (carboxylating), EC 2.2.1.6
   Pyruvate + 2-Hydroxyethyl-ThPP => ALCTT + TPP  (cytosol)

154. (S)-2-Aceto-2-hydroxybutanoate pyruvate-lyase (carboxylating), EC 2.2.1.6
   2-Oxobutyrate + 2-Hydroxyethyl-ThPP <=> TPP + 2-Aceto-2-hydroxybutanoate  (cytosol)
   Genes: WP_094435986.1 and WP_173815139.1

155. pyruvate carboxylase
   H2O + ATP + CO2 + Pyruvate => ADP + Phosphate + Oxaloacetate + 2 H+  (cytosol)

156. 3-(indol-3-yl)pyruvate:ferredoxin oxidoreductase (decarboxylating,CoA-indole-acetylating), EC 1.2.7.8
   Indolepyruvate + CoA + Oxidizedferredoxin <=> S-2-(Indol-3-yl)acetyl-CoA + CO2 + Reducedferredoxin  (cytosol)
   Genes: WP_094389601.1 or WP_094436778.1

157. 4-amino-2-methyl-5-phosphomethylpyrimidine synthetase
   H2O + NAD + AIR <=> NADH + 2 Formate + 4 H+ + 4-Amino-5-phosphomethyl-2-methylpyrimidine  (cytosol)
   Genes: WP_094391070.1

158. fatty-acid--CoA ligase (octadecenoate)
   octadecenoate + ATP + CoA => Octadecenoyl-CoA + PPi + AMP  (cytosol)
   Genes: WP_094389919.1 or WP_094391756.1 or WP_094436192.1

159. Nucleoside triphosphate pyrophosphorylase (dttp), EC 3.6.1.-
   H2O + TTP => PPi + 2 H+ + dTMP  (cytosol)
   Genes: WP_094390910.1

160. 4-(phosphonooxy)threonine:NAD oxidoreductase, EC 1.1.1.262
   NAD + 4-(Phosphonooxy)-threonine => NADH + CO2 + 3-Amino-2-oxopropyl phosphate  (cytosol)
   Genes: WP_094433938.1

161. rxn42230_c0, EC 2.5.1.17
   Reduced-Flavoproteins + 2 Cbi(II) + 2 ATP <=> Oxidized-Flavoproteins + 3 H+ + 2 Triphosphate + 2 Adenosyl cobinamide  (cytosol)
   Genes: WP_094391626.1

162. adenylate kinase (Inorganic triphosphate)
   AMP + Triphosphate <=> ADP + PPi  (cytosol)
   Genes: WP_094434434.1

163. rxn04132
   5-Hydroxyisourate + H2O => CO2 + H+ + (R)-Allantoin  (cytosol)

164. rxn04133
   H2O + 5-Hydroxyisourate => Allantoin + CO2 + H+  (cytosol)

165. RXN-13329
   NH3 + Glyoxalate => Iminoglycine + H2O  (cytosol)

166. rxn12008, EC 2.5.1.-
   all-trans-Heptaprenyl diphosphate + Isopentenyldiphosphate => PPi + H+ + Farnesylfarnesylgeraniol  (cytosol)

167. LPS heptose kinase I (LPS core synthesis)
   heptosyl-heptosyl-kdo2-lipidA + ATP => phospho-heptosyl-heptosyl-kdo2-lipidA + ADP + 4 H+  (cytosol)

168. heptosyltransferase III (LPS core synthesis)
   ADP-L-glycero-D-manno-heptose + phospho-heptosyl-heptosyl-kdo2-lipidA => ADP + heptosyl-phospho-heptosyl-heptosyl-kdo2-lipidA  (cytosol)

169. LPS heptose kinase II (LPS core synthesis)
   heptosyl-phospho-heptosyl-heptosyl-kdo2-lipidA + ATP => phospho-heptosyl-phospho-heptosyl-heptosyl-kdo2-lipidA + ADP + H+  (cytosol)

170. 3-deoxy-D-manno-octulosonic acid transferase III (LPS core biosynthesis)
   CMP-KDO + phospho-heptosyl-phospho-heptosyl-heptosyl-kdo2-lipidA => CMP + H+ + kdo-phospho-heptosyl-phospho-heptosyl-heptosyl-kdo2-lipidA  (cytosol)

171. rhamnosyltransferase I (LPS core biosynthesis)
   kdo-phospho-heptosyl-phospho-heptosyl-heptosyl-kdo2-lipidA + 4 H+ + dTDP-rhamnose => inner core oligosaccharide lipid A + dTDP  (cytosol)

172. glucosyltransferase I (LPS core synthesis)
   UDP-glucose + inner core oligosaccharide lipid A => UDP + 4 H+ + glucosyl-inner core oligosaccharide lipid A  (cytosol)

173. galactosyltransferase I (LPS core synthesis)
   glucosyl-inner core oligosaccharide lipid A + UDP-glucose => galactosyl-glucosyl-inner core oligosaccharide lipid A + UDP  (cytosol)

174. glucosyltransferase II (LPS core synthesis)
   UDP-glucose + galactosyl-glucosyl-inner core oligosaccharide lipid A => UDP + glucosyl-galactosyl-glucosyl-inner core oligosaccharide lipid A  (cytosol)

175. glucosyltransferase III (LPS core synthesis)
   glucosyl-galactosyl-glucosyl-inner core oligosaccharide lipid A + UDP-glucose => UDP + glucosyl-glucosyl-galactosyl-glucosyl-inner core oligosaccharide lipid A  (cytosol)

176. heptosyltransferase IV (LPS core synthesis)
   glucosyl-glucosyl-galactosyl-glucosyl-inner core oligosaccharide lipid A + ADP-L-glycero-D-manno-heptose => ADP + core oligosaccharide lipid A  (cytosol)

177. diacylglycerol kinase (n-C18:0), EC 2.7.1.107
   1,2-Diacyl-sn-glycerol dioctadecanoyl + ATP => ADP + 1,2-dioctadecanoyl-sn-glycerol 3-phosphate  (cytosol)

178. Adenosine 3',5'-bisphosphate 3'-phosphohydrolase, EC 3.1.3.7
   H2O + Adenosine 3-5-bisphosphate => Phosphate + AMP  (cytosol)

179. riboflavin synthase alpha chain
   5-Amino-6--5-phosphoribitylaminouracil + 4--1-D-Ribitylamino-5-aminouracil => Phosphate + 2 6-7-Dimethyl-8--1-D-ribityllumazine  (cytosol)

180. uridine phosphorylase
   Phosphate + Deoxyuridine => Uracil + Ribose 1-phosphate  (cytosol)

181. 4-amino-2-methyl-5-phosphomethylpyrimidine synthetase
   H2O + AIR => 2 Formate + 4 H+ + 4-Amino-5-phosphomethyl-2-methylpyrimidine  (cytosol)

182. RXN-7678
   Chlorophyll b + NADP => 7(1)-Hydroxychlorophyll a + NADPH + O2  (cytosol)

183. quinone reductase, EC 1.6.5.2, 1.6.5.3
   2-Demethylmenaquinone 8 + NADH + H+ => NAD + 2-Demethylmenaquinol 8  (cytosol)
   Genes: WP_094390051.1

184. fumarate reductase, EC 1.3.99.1
   Fumarate + 2-Demethylmenaquinol 8 => Succinate + 2-Demethylmenaquinone 8  (cytosol)

Genes: WP_094435733.1, WP_094389919.1, WP_094391756.1, WP_094436192.1, WP_094391676.1, WP_094434778.1, WP_094436583.1, WP_027326084.1, WP_094390026.1, WP_094391264.1, WP_094434659.1, WP_094434490.1, WP_094433924.1, WP_094390034.1, WP_094436120.1, WP_094434484.1, WP_094436429.1, WP_094434242.1, WP_094435153.1, WP_094391266.1, WP_094391807.1, WP_094391165.1, WP_094435114.1, WP_094390898.1, WP_094435098.1, WP_094436558.1, WP_094434194.1, WP_094435273.1, WP_254046863.1, WP_094434714.1, WP_094435603.1, WP_094434708.1, WP_094435414.1, WP_254046854.1, WP_094434677.1, WP_094389780.1, WP_094436702.1, WP_254046891.1, WP_144269565.1, WP_094436625.1, WP_094434292.1, WP_094389403.1, WP_094436100.1, WP_094391660.1, WP_094390445.1, WP_094390976.1, WP_094434621.1, WP_094390051.1, WP_094391265.1, WP_094390760.1, WP_094391593.1, WP_094434999.1, WP_094391206.1, WP_094391644.1, WP_254046279.1, WP_094435844.1, WP_094389764.1, WP_094389801.1, WP_094391137.1, WP_094434380.1, WP_094390947.1, WP_094434955.1, WP_094390217.1, WP_094436595.1, WP_094390571.1, WP_094391171.1, WP_094391461.1, WP_094436736.1, WP_094390883.1, WP_094391132.1, WP_094391135.1, WP_094434004.1, WP_094391097.1, WP_094435205.1, WP_094390757.1, WP_094390991.1, WP_094434378.1, WP_094391148.1, WP_094390231.1, WP_094391162.1, WP_094434390.1, WP_094389821.1, WP_094391127.1, WP_094391157.1, WP_094390499.1, WP_094390801.1, WP_092067126.1, WP_094435249.1, WP_094390675.1, WP_091960123.1, WP_094389495.1, WP_022159100.1, WP_094391149.1, WP_027448969.1, WP_094389823.1, WP_094391145.1, WP_094435918.1, WP_094390946.1, WP_094435269.1, WP_094391154.1, WP_094391775.1, WP_094390756.1, WP_094390258.1, WP_094391147.1, WP_094391156.1, WP_094436172.1, WP_094391163.1, WP_094434474.1, WP_094391146.1, WP_094434941.1, WP_094391804.1, WP_094434226.1, WP_094391151.1, WP_094390185.1, WP_094434657.1, WP_094391153.1, WP_094389916.1, WP_094391133.1, WP_094391159.1, WP_094391392.1, WP_094391158.1, WP_094390758.1, WP_094391167.1, WP_094434496.1, WP_094435328.1, WP_094391272.1, WP_094391161.1, WP_094391172.1, WP_094391170.1, WP_094434366.1, WP_094390737.1, WP_072289873.1, WP_094391143.1, WP_094435924.1, WP_094391169.1, WP_094391150.1, WP_094433995.1, WP_094391152.1, WP_094390232.1, WP_094391155.1, WP_094436461.1, WP_094435959.1, WP_094435713.1, WP_094391535.1, WP_094435955.1, WP_094390975.1, WP_094435434.1, WP_094436756.1, WP_094435774.1, WP_094435294.1, WP_094436698.1, WP_094434287.1, WP_094389601.1, WP_094436778.1, WP_094436293.1, WP_094434434.1, WP_094390070.1, WP_094435687.1, WP_094434734.1, WP_094391070.1, WP_094390910.1, WP_094435986.1, WP_173815139.1, WP_094436086.1, WP_094434406.1, WP_094433938.1, WP_094391626.1